One subsystem of AGORA2 Escherichia coli H252, a genome-scale metabolic model of Escherichia coli H252, version 2.01: 30 reactions and 42 genes.

1. homoserine O-succinyltransferase, EC 2.3.1.46
   L-homoserine + Succinyl-CoA -> CoA + O-Succinyl-L-homoserine  (cytosol)
   Genes: 656388.3.3529.peg

2. O-succinylhomoserine lyase reversible, EC 4.2.99.9
   L-cysteine + O-Succinyl-L-homoserine <-> L-cystathionine + H+ + Succinate  (cytosol)
   Genes: ERKG_RS03825 or WP_000197200.1

3. cystathionine b-lyase, EC 4.4.1.8
   L-cystathionine + H2O -> L-homocysteine + Ammonium + Pyruvate  (cytosol)
   Genes: 656388.3.2213_18.peg

4. Adenosylhomocysteinase, EC 3.3.1.1
   S-Adenosyl-L-homocysteine + H2O <-> Adenosine + L-homocysteine  (cytosol)
   Genes: ERKG_RS03515

5. Cystathionine Beta-Synthase, EC 4.2.1.22
   L-homocysteine + L-serine -> L-cystathionine + H2O  (cytosol)
   Genes: 656388.3.4286_7.peg or 656388.3.4293_5.peg

6. Methionine Synthase, EC 2.1.1.13
   5-Methyltetrahydrofolate + L-homocysteine -> H+ + L-methionine + 5,6,7,8-Tetrahydrofolate  (cytosol)
   Genes: 656388.3.3523.peg

7. Methionine Adenosyltransferase, EC 2.5.1.6
   ATP + H2O + L-methionine -> S-Adenosyl-L-methionine + phosphate + Diphosphate  (cytosol)
   Genes: ERKG_RS13365 or ERKG_RS08865

8. Methyltransferase, EC 2.1.1.-
   5 Methyltetrahydropteroyltri L glutamate + S-Adenosyl-L-homocysteine + H+ <-> S-Adenosyl-L-methionine + Tetrahydropteroyltri L glutamate  (cytosol)
   Genes: WP_000153955.1 or ERKG_RS03445

9. S-adenosyl-L-methionine:(S)-coclaurine-N-methyltransferase
   S-Adenosyl-L-methionine + (S)-Coclaurine <-> S-Adenosyl-L-homocysteine + H+ + (S)-N-Methylcoclaurine  (cytosol)
   Genes: WP_001286588.1 or ERKG_RS19490

10. S-adenosylhomocysteine nucleosidase reversible, EC 3.2.2.9
   S-Adenosyl-L-homocysteine + H2O <-> Adenine + S-Ribosyl-L-homocysteine  (cytosol)
   Genes: ERKG_RS11310 and ERKG_RS11310

11. S-ribosylhomocysteine cleavage enzyme, EC 4.4.1.21
   S-Ribosyl-L-homocysteine -> 4,5-dihydroxy-2,3-pentanedione + L-homocysteine  (cytosol)
   Genes: WP_001130211.1 or ERKG_RS12065

12. 5 methyltetrahydropteroyltriglutamate homocysteine S methyltransferase, EC 2.1.1.14
   5 Methyltetrahydropteroyltri L glutamate + L-homocysteine -> L-methionine + Tetrahydropteroyltri L glutamate  (cytosol)
   Genes: 656388.3.4506_18.peg

13. methionine g lyase, EC 4.4.1.11
   H2O + L-methionine -> 2-Oxobutanoate + Methanethiol + Ammonium  (cytosol)
   Genes: ERKG_RS17735

14. O-succinylhomoserine lyase (elimination), reversible, EC 4.2.99.9
   H2O + O-Succinyl-L-homoserine <-> 2-Oxobutanoate + H+ + Ammonium + Succinate  (cytosol)
   Genes: WP_000197200.1 or ERKG_RS03825

15. L-methionine methanethiol-lyase
   L-methionine <-> 2-Aminobut-2-enoate + Methanethiol  (cytosol)
   Genes: ERKG_RS17735

16. L-methionine-S-oxide reductase, reversible, EC 1.8.4.13, 1.8.4.14
   L-Methionine Sulfoxide + Reduced thioredoxin <-> H2O + L-methionine + Oxidized thioredoxin  (cytosol)
   Genes: ERKG_RS09555

17. cysteine synthase (Thiosulfate), EC 2.5.1.47
   O-Acetyl-L-serine + Reduced thioredoxin + thiosulfate(2-) <-> Acetate + L-cysteine + H+ + Sulfite + Oxidized thioredoxin  (cytosol)
   Genes: ERKG_RS04485

18. Cysteine Desulfhydrase, EC 4.4.1.1
   L-cysteine + H2O -> Hydrogen sulfide + Ammonium + Pyruvate  (cytosol)
   Genes: WP_000763935.1 or ERKG_RS14075

19. cysteine synthase, EC 2.5.1.47
   O-Acetyl-L-serine + Hydrogen sulfide -> Acetate + L-cysteine + H+  (cytosol)
   Genes: 656388.3.4286_7.peg or 656388.3.4293_5.peg

20. Cysteine Transaminase, EC 2.6.1.1, 2.6.1.3
   2-Oxoglutarate + L-cysteine <-> L-glutamate + 3-mercaptopyruvate  (cytosol)
   Genes: WP_000612051.1

21. 2-keto-4-methylthiobutyrate transamination, EC 2.6.1.5, 2.6.1.57
   2-keto-4-methylthiobutyrate + L-glutamate -> 2-Oxoglutarate + L-methionine  (cytosol)
   Genes: ERKG_RS21500

22. 3-Mercaptopyruvate:Cyanide Sulfurtransferase, EC 2.8.1.2
   3-mercaptopyruvate + Sulfite -> Pyruvate + thiosulfate(2-)  (cytosol)
   Genes: ERKG_RS22270 or WP_000951218.1

23. 3-sulfolactate bisulfite-lyase
   3-Sulfolactate <-> H+ + Pyruvate + Sulfite  (cytosol)
   Genes: WP_001237802.1 or ERKG_RS18995

24. 3-Mercaptolactate:NAD+ Oxidoreductase, EC 1.1.1.27
   3-Mercaptolactate + NAD+ <-> H+ + 3-mercaptopyruvate + NADH  (cytosol)
   Genes: ERKG_RS06360

25. 3-Mercaptopyruvate Sulfurtransferase, EC 2.8.1.2
   hydrogen cyanide + 3-mercaptopyruvate -> H+ + Pyruvate + thiocyanate  (cytosol)
   Genes: WP_000951218.1 or ERKG_RS22270

26. O-Acetyl-L-homoserine succinate-lyase (adding cysteine), EC 2.5.1.48
   O-Acetyl-L-homoserine + L-cysteine -> Acetate + L-cystathionine + H+  (cytosol)
   Genes: 656388.3.4428.peg

27. S-adenosyl-L-methionine:S-adenosyl-L-methionine 3-amino-3-carboxypropyltransferase
   3 S-Adenosyl-L-methionine <-> 3 5-Methylthioadenosine + 4 H+ + Nicotianamine  (cytosol)
   Genes: ERKG_RS04485

28. RE3009C
   Phosphoadenosine phosphosulfate + Reduced thioredoxin -> 2 H+ + adenosine 3,5-bismonophosphate(4-) + Sulfite + Oxidized thioredoxin  (cytosol)
   Genes: (ERKG_RS12420 and unknown gene) or (WP_000213028.1 or WP_000534662.1 or WP_000526507.1)

29. Serine acetyltransferase (EC 2.3.1.30)
   Acetyl-CoA + L-serine -> O-Acetyl-L-serine + CoA  (cytosol)
   Genes: 656388.3.3897_1.peg or 656388.3.840_4.peg

30. L-Serine Ammonia-Lyase Ec:4.3.1.17
   L-serine -> Ammonium + Pyruvate  (cytosol)
   Genes: WP_000624295.1 or WP_000622122.1 or ((ERKG_RS14640 or ERKG_RS18240 or ERKG_RS12605) and (ERKG_RS12605 or ERKG_RS14640 or ERKG_RS18240))

Subsystem: Methionine and cysteine metabolism